A KEGG organism pathway
Organism: Fenollaria massiliensis (Prokaryotes > Bacteria > Clostridia > Fenollaria)
The steps and any description are KEGG's general ones. This genome's genes are matched to them by orthology.
Only part of this genome's gene assignments is listed here. (part 2 of 3)

[Reaction sequence 18 (genes listed for only part of it)]
6) 2-C-Methyl-D-erythritol 2,4-cyclodiphosphate <=> 1-Hydroxy-2-methyl-2-butenyl 4-diphosphate. 2-C-Methyl-D-erythritol 2,4-cyclodiphosphate + 2 Reduced ferredoxin <=> 1-Hydroxy-2-methyl-2-butenyl 4-diphosphate + H2O + 2 Oxidized ferredoxin (R08689, EC 1.17.7.1). Catalysed by (E)-4-hydroxy-3-methylbut-2-enyl-diphosphate synthase: ispG (M1R53_04145). Alternatively: 1-Hydroxy-2-methyl-2-butenyl 4-diphosphate + H2O + Oxidized flavodoxin <=> 2-C-Methyl-D-erythritol 2,4-cyclodiphosphate + Reduced flavodoxin (R10859, EC 1.17.7.3). Catalysed by (E)-4-hydroxy-3-methylbut-2-enyl-diphosphate synthase: ispG.
7) 1-Hydroxy-2-methyl-2-butenyl 4-diphosphate <=> Isopentenyl diphosphate. Reaction R05884.
8) Isopentenyl diphosphate <=> Dimethylallyl diphosphate (R01123, EC 5.3.3.2). Catalysed by isopentenyl-diphosphate Delta-isomerase: fni (M1R53_06800).

[Reaction sequence 19 (genes listed for only part of it)]
1) Uroporphyrinogen III <=> Precorrin 2. Reaction R03194 (cobA), as in step 1 of reaction sequence 12.
2) Precorrin 2 <=> Precorrin 3A. Reaction R03948.
3) Precorrin 3A <=> Precorrin 3B. Reaction R05217.
4) Precorrin 3B <=> Precorrin 4. S-Adenosyl-L-methionine + Precorrin 3B <=> S-Adenosyl-L-homocysteine + Precorrin 4 (R05180, EC 2.1.1.131). Catalysed by precorrin-3B C17-methyltransferase / cobalt-factor III methyltransferase: cobJ.
5) Precorrin 4 <=> Precorrin 5. S-Adenosyl-L-methionine + Precorrin 4 <=> S-Adenosyl-L-homocysteine + Precorrin 5 (R05181, EC 2.1.1.133). Catalysed by precorrin-4/cobalt-precorrin-4 C11-methyltransferase: cobM.
6) Precorrin 5 <=> Precorrin 6X. Reaction R05219.
7) Precorrin 6X <=> Precorrin 6Y. Precorrin 6Y + NADP+ <=> Precorrin 6X + NADPH + H+ (R05150, EC 1.3.1.54). Catalysed by precorrin-6A/cobalt-precorrin-6A reductase: cobK.
8) Precorrin 6Y <=> Precorrin 8X. Reaction R05149.
9) Precorrin 8X <=> Hydrogenobyrinate (R05177, EC 5.4.99.61). Catalysed by precorrin-8X/cobalt-precorrin-8 methylmutase: M1R53_02765.
10) Hydrogenobyrinate <=> Hydrogenobyrinate a,c diamide. Hydrogenobyrinate + 2 L-Glutamine + 2 ATP + 2 H2O <=> Hydrogenobyrinate a,c diamide + 2 Orthophosphate + 2 L-Glutamate + 2 ADP (R05224, EC 6.3.5.9). Catalysed by cobyrinic acid a,c-diamide synthase: M1R53_02760.
11) Hydrogenobyrinate a,c diamide <=> Cob(II)yrinate a,c diamide. Reaction R05227.

[Reaction sequence 20 (genes listed for only part of it)]
1) L-Glutamine <=> Carbamoyl phosphate. Reaction R00575.
2) Carbamoyl phosphate <=> N-Carbamoyl-L-aspartate. Carbamoyl phosphate + L-Aspartate <=> Orthophosphate + N-Carbamoyl-L-aspartate (R01397, EC 2.1.3.2). Catalysed by aspartate carbamoyltransferase catalytic subunit: pyrB (M1R53_04465).
3) N-Carbamoyl-L-aspartate <=> (S)-Dihydroorotate. (S)-Dihydroorotate + H2O <=> N-Carbamoyl-L-aspartate (R01993, EC 3.5.2.3). Catalysed by dihydroorotase: M1R53_06900.
4) (S)-Dihydroorotate <=> Orotate. (S)-Dihydroorotate + NAD+ <=> Orotate + H+ + NADH (R01869, EC 1.3.1.14). Catalysed by dihydroorotate dehydrogenase (NAD+) catalytic subunit: M1R53_04445.
5) Orotate + 5-Phospho-alpha-D-ribose 1-diphosphate <=> Orotidine 5'-phosphate. Orotidine 5'-phosphate + Diphosphate <=> Orotate + 5-Phospho-alpha-D-ribose 1-diphosphate (R01870, EC 2.4.2.10). Catalysed by orotate phosphoribosyltransferase: pyrE (M1R53_02120).
6) Orotidine 5'-phosphate <=> UMP. Orotidine 5'-phosphate <=> UMP + CO2 (R00965, EC 4.1.1.23). Catalysed by orotidine-5'-phosphate decarboxylase: pyrF (M1R53_04455).

[Reaction sequence 21 (genes listed for only part of it)]
1) L-Glutamyl-tRNA(Glu) <=> (S)-4-Amino-5-oxopentanoate. Reaction R04109.
2) (S)-4-Amino-5-oxopentanoate <=> 5-Aminolevulinate. Reaction R02272.
3) 5-Aminolevulinate <=> Porphobilinogen. 2 5-Aminolevulinate <=> Porphobilinogen + 2 H2O (R00036, EC 4.2.1.24). Catalysed by porphobilinogen synthase: hemB (M1R53_01330).
4) Porphobilinogen <=> Hydroxymethylbilane. 4 Porphobilinogen + H2O <=> Hydroxymethylbilane + 4 Ammonia (R00084, EC 2.5.1.61). Catalysed by hydroxymethylbilane synthase: hemC (M1R53_01320).
5) Hydroxymethylbilane <=> Uroporphyrinogen III. Hydroxymethylbilane <=> Uroporphyrinogen III + H2O (R03165, EC 4.2.1.75). Catalysed by uroporphyrinogen III methyltransferase / synthase: cobA.
6) Uroporphyrinogen III <=> Precorrin 2. Reaction R03194 (cobA), as in step 1 of reaction sequence 12.
7) Precorrin 2 <=> Sirohydrochlorin. Reaction R03947 (M1R53_01315), as in step 2 of reaction sequence 12.
8) Sirohydrochlorin <=> Siroheme. Reaction R02864.

[Reaction sequence 22 (genes listed for only part of it)]
1) IMP <=> Xanthosine 5'-phosphate. IMP + NAD+ + H2O <=> Xanthosine 5'-phosphate + NADH + H+ (R01130, EC 1.1.1.205). Catalysed by IMP dehydrogenase: guaB (M1R53_01535).
2) Xanthosine 5'-phosphate <=> GMP. ATP + Xanthosine 5'-phosphate + Ammonia <=> AMP + Diphosphate + GMP (R01230, EC 6.3.5.2). Catalysed by GMP synthase (glutamine-hydrolysing): guaA (M1R53_05755). Alternatively: ATP + Xanthosine 5'-phosphate + L-Glutamine + H2O <=> AMP + Diphosphate + GMP + L-Glutamate (R01231, EC 6.3.5.2). Catalysed by GMP synthase (glutamine-hydrolysing): guaA.
3) GMP <=> GDP. ATP + GMP <=> ADP + GDP (R00332, EC 2.7.4.8). Catalysed by guanylate kinase: gmk (M1R53_03015).
4) GDP <=> GTP. Reaction R00330.

[Reaction sequence 23 (genes listed for only part of it)]
1) UDP <=> dUDP. dUDP + Thioredoxin disulfide + H2O <=> Thioredoxin + UDP (R02018, EC 1.17.4.1). Catalysed by ribonucleoside-diphosphate reductase alpha chain: M1R53_06885.
2) dUDP <=> dUTP. Reaction R02331.
3) dUTP <=> dUMP. dUTP + H2O <=> dUMP + Diphosphate (R02100, EC 3.6.1.23). Catalysed by dUTP diphosphatase: dut (M1R53_04900).
4) dUMP <=> dTMP. 5,10-Methylenetetrahydrofolate + dUMP + NADPH + H+ <=> Tetrahydrofolate + dTMP + NADP+ (R06613, EC 2.1.1.148). Catalysed by thymidylate synthase (FAD): thyX (M1R53_01540).
5) dTMP <=> dTDP. ATP + dTMP <=> ADP + dTDP (R02094, EC 2.7.4.9). Catalysed by dTMP kinase: tmk (M1R53_06210).
6) dTDP <=> dTTP. Reaction R02093.

[Reaction sequence 24 (genes listed for only part of it)]
1) IMP <=> N6-(1,2-Dicarboxyethyl)-AMP. GTP + IMP + L-Aspartate <=> GDP + Orthophosphate + N6-(1,2-Dicarboxyethyl)-AMP (R01135, EC 6.3.4.4). Catalysed by adenylosuccinate synthase: M1R53_01755.
2) N6-(1,2-Dicarboxyethyl)-AMP <=> AMP. N6-(1,2-Dicarboxyethyl)-AMP <=> Fumarate + AMP (R01083, EC 4.3.2.2). Catalysed by adenylosuccinate lyase: purB.
3) AMP <=> ADP. ATP + AMP <=> 2 ADP (R00127, EC 2.7.4.3). Catalysed by adenylate kinase: M1R53_01125.
4) ADP <=> ATP. Reaction R00331.

[Reaction sequence 25 (genes listed for only part of it)]
1) Phosphatidate <=> CDP-diacylglycerol. CTP + Phosphatidate <=> Diphosphate + CDP-diacylglycerol (R01799, EC 2.7.7.41). Catalysed by phosphatidate cytidylyltransferase: M1R53_04135.
2) CDP-diacylglycerol <=> Phosphatidylserine. Reaction R01800.
3) Phosphatidylserine <=> Phosphatidylethanolamine. Phosphatidylserine <=> Phosphatidylethanolamine + CO2 (R02055, EC 4.1.1.65). Catalysed by phosphatidylserine decarboxylase: M1R53_07155.

[Reaction sequence 26 (genes listed for only part of it)]
1) Octanoyl-[acp] <=> [Lipoyl-carrier protein E2]-N6-octanoyl-L-lysine. Reaction R12427.
2) [Lipoyl-carrier protein E2]-N6-octanoyl-L-lysine <=> Enzyme N6-(dihydrolipoyl)lysine. [Lipoyl-carrier protein E2]-N6-octanoyl-L-lysine + [Fe-S] cluster scaffold protein carrying a [4Fe-4S]2+ cluster + 2 S-Adenosyl-L-methionine + 2 Reduced [2Fe-2S] ferredoxin + 8 H+ <=> Enzyme N6-(dihydrolipoyl)lysine + [Fe-S] cluster scaffold protein + 2 Hydrogen sulfide + 4 Fe2+ + 2 L-Methionine + 2 5'-Deoxyadenosine + 2 Oxidized [2Fe-2S] ferredoxin (R12423, EC 2.8.1.8). Catalysed by lipoyl synthase: lipA (M1R53_00055).
3) From the substrate of step 1: Octanoyl-[acp] <=> [Glycine cleavage system H]-N6-octanoyl-L-lysine. Reaction R12428.
4) [Glycine cleavage system H]-N6-octanoyl-L-lysine <=> Dihydrolipoylprotein. [Glycine cleavage system H]-N6-octanoyl-L-lysine + [Fe-S] cluster scaffold protein carrying a [4Fe-4S]2+ cluster + 2 S-Adenosyl-L-methionine + 2 Reduced [2Fe-2S] ferredoxin + 8 H+ <=> Dihydrolipoylprotein + [Fe-S] cluster scaffold protein + 2 Hydrogen sulfide + 4 Fe2+ + 2 L-Methionine + 2 5'-Deoxyadenosine + 2 Oxidized [2Fe-2S] ferredoxin (R12424, EC 2.8.1.8). Catalysed by lipoyl synthase: lipA.

[Further reactions]
- Acetoacetyl-[acp] <=> (3R)-3-Hydroxybutanoyl-[acyl-carrier protein]. (3R)-3-Hydroxybutanoyl-[acyl-carrier protein] + NADP+ <=> Acetoacetyl-[acp] + NADPH + H+ (R04533, EC 1.1.1.100). Catalysed by 3-oxoacyl-[acyl-carrier protein] reductase: M1R53_06560.
- 3-Oxohexanoyl-[acp] <=> (3R)-3-Hydroxyhexanoyl-[acyl-carrier protein]. (3R)-3-Hydroxyhexanoyl-[acyl-carrier protein] + NADP+ <=> 3-Oxohexanoyl-[acp] + NADPH + H+ (R04953, EC 1.1.1.100). Catalysed by 3-oxoacyl-[acyl-carrier protein] reductase: M1R53_06560.
- 3-Oxooctanoyl-[acp] <=> (3R)-3-Hydroxyoctanoyl-[acyl-carrier protein]. (3R)-3-Hydroxyoctanoyl-[acyl-carrier protein] + NADP+ <=> 3-Oxooctanoyl-[acp] + NADPH + H+ (R04536, EC 1.1.1.100). Catalysed by 3-oxoacyl-[acyl-carrier protein] reductase: M1R53_06560.
- 3-Oxodecanoyl-[acp] <=> (3R)-3-Hydroxydecanoyl-[acyl-carrier protein]. (3R)-3-Hydroxydecanoyl-[acyl-carrier protein] + NADP+ <=> 3-Oxodecanoyl-[acp] + NADPH (R04534, EC 1.1.1.100). Catalysed by 3-oxoacyl-[acyl-carrier protein] reductase: M1R53_06560.
- 3-Oxododecanoyl-[acp] <=> (3R)-3-Hydroxydodecanoyl-[acyl-carrier protein]. (3R)-3-Hydroxydodecanoyl-[acyl-carrier protein] + NADP+ <=> 3-Oxododecanoyl-[acp] + NADPH + H+ (R04964, EC 1.1.1.100). Catalysed by 3-oxoacyl-[acyl-carrier protein] reductase: M1R53_06560.
- 3-Oxotetradecanoyl-[acp] <=> (3R)-3-Hydroxytetradecanoyl-[acyl-carrier protein]. (3R)-3-Hydroxytetradecanoyl-[acyl-carrier protein] + NADP+ <=> 3-Oxotetradecanoyl-[acp] + NADPH + H+ (R04566, EC 1.1.1.100). Catalysed by 3-oxoacyl-[acyl-carrier protein] reductase: M1R53_06560.
- 3-Oxohexadecanoyl-[acp] <=> (3R)-3-Hydroxypalmitoyl-[acyl-carrier protein]. (3R)-3-Hydroxypalmitoyl-[acyl-carrier protein] + NADP+ <=> 3-Oxohexadecanoyl-[acp] + NADPH + H+ (R04543, EC 1.1.1.100). Catalysed by 3-oxoacyl-[acyl-carrier protein] reductase: M1R53_06560.
- Palmitoyl-CoA <=> trans-Hexadec-2-enoyl-CoA. Palmitoyl-CoA + FAD <=> trans-Hexadec-2-enoyl-CoA + FADH2 (R01279, EC 1.3.8.7). Catalysed by acyl-CoA dehydrogenase: M1R53_00850.
- Tetradecanoyl-CoA <=> trans-Tetradec-2-enoyl-CoA. Tetradecanoyl-CoA + FAD <=> trans-Tetradec-2-enoyl-CoA + FADH2 (R03990, EC 1.3.8.7). Catalysed by acyl-CoA dehydrogenase: M1R53_00850.
- Lauroyl-CoA <=> 2-trans-Dodecenoyl-CoA. Lauroyl-CoA + FAD <=> 2-trans-Dodecenoyl-CoA + FADH2 (R03857, EC 1.3.8.7). Catalysed by acyl-CoA dehydrogenase: M1R53_00850.
- Decanoyl-CoA <=> trans-Dec-2-enoyl-CoA. Decanoyl-CoA + FAD <=> trans-Dec-2-enoyl-CoA + FADH2 (R04754, EC 1.3.8.7). Catalysed by acyl-CoA dehydrogenase: M1R53_00850.
- Octanoyl-CoA <=> trans-Oct-2-enoyl-CoA. Octanoyl-CoA + FAD <=> trans-Oct-2-enoyl-CoA + FADH2 (R03777, EC 1.3.8.7). Catalysed by acyl-CoA dehydrogenase: M1R53_00850.
- Hexanoyl-CoA <=> trans-Hex-2-enoyl-CoA. Hexanoyl-CoA + FAD <=> trans-Hex-2-enoyl-CoA + FADH2 (R04751, EC 1.3.8.7). Catalysed by acyl-CoA dehydrogenase: M1R53_00850.
- Butanoyl-CoA <=> Crotonoyl-CoA. Butanoyl-CoA + FAD <=> FADH2 + Crotonoyl-CoA (R01175, EC 1.3.8.7). Catalysed by acyl-CoA dehydrogenase: M1R53_00850.
- Fumarate <=> (S)-Malate. (S)-Malate <=> Fumarate + H2O (R01082, EC 4.2.1.2). Catalysed by fumarate hydratase subunit alpha: M1R53_04080; fumarate hydratase subunit beta: M1R53_04085.
- Pyruvate <=> Phosphoenolpyruvate. ATP + Pyruvate + Orthophosphate <=> AMP + Phosphoenolpyruvate + Diphosphate (R00206, EC 2.7.9.1). Catalysed by pyruvate, orthophosphate dikinase: ppdK (M1R53_03520).
- 2-Oxoglutarate <=> L-Glutamate. L-Glutamate + NADP+ + H2O <=> 2-Oxoglutarate + Ammonia + NADPH + H+ (R00248, EC 1.4.1.13). Catalysed by glutamate synthase (NADPH) small chain: gltA (M1R53_03955).
- L-Glutamate <=> L-threo-3-Methylaspartate. L-threo-3-Methylaspartate <=> L-Glutamate (R00262, EC 5.4.99.1). Catalysed by methylaspartate mutase sigma subunit: glmS (M1R53_04060); methylaspartate mutase epsilon subunit: M1R53_04070.
- L-threo-3-Methylaspartate <=> Mesaconate. L-threo-3-Methylaspartate <=> Mesaconate + Ammonia (R03696, EC 4.3.1.2). Catalysed by methylaspartate ammonia-lyase: M1R53_04075.
- 7,8-Dihydroneopterin 3'-triphosphate <=> 7,8-Dihydroneopterin. 7,8-Dihydroneopterin 3'-triphosphate + 3 H2O <=> 7,8-Dihydroneopterin + 3 Orthophosphate (R04620, EC 3.1.3.1). Catalysed by alkaline phosphatase: M1R53_04025.
- Dihydropteroate <=> Dihydrofolate. ATP + Dihydropteroate + L-Glutamate <=> ADP + Orthophosphate + Dihydrofolate (R02237, EC 6.3.2.12, 6.3.2.17). Catalysed by dihydrofolate synthase / folylpolyglutamate synthase: M1R53_00915.
- Dihydrofolate <=> Tetrahydrofolate. Tetrahydrofolate + NAD+ <=> Dihydrofolate + NADH + H+ (R00936, EC 1.5.1.3). Catalysed by dihydrofolate reductase: M1R53_02185.
- Dihydrofolate <=> Tetrahydrofolate. Tetrahydrofolate + NADP+ <=> Dihydrofolate + NADPH + H+ (R00939, EC 1.5.1.3). Catalysed by dihydrofolate reductase: M1R53_02185.
- L-Methionine <=> S-Adenosyl-L-methionine. Orthophosphate + Diphosphate + S-Adenosyl-L-methionine <=> ATP + L-Methionine + H2O (R00177, EC 2.5.1.6). Catalysed by S-adenosylmethionine synthetase: metK (M1R53_06545).
- 5'-Methylthioadenosine <=> S-Methyl-5-thio-D-ribose 1-phosphate. 5'-Methylthioadenosine + Orthophosphate <=> Adenine + S-Methyl-5-thio-D-ribose 1-phosphate (R01402, EC 2.4.2.28). Catalysed by purine-nucleoside/S-methyl-5'-thioadenosine phosphorylase / adenosine deaminase: pgeF (M1R53_06910).
- S-Methyl-5-thio-D-ribose 1-phosphate <=> S-Methyl-5-thio-D-ribulose 1-phosphate (R04420, EC 5.3.1.23). Catalysed by methylthioribose-1-phosphate isomerase: M1R53_06185.
- L-Histidinol phosphate <=> L-Histidinol. L-Histidinol phosphate + H2O <=> L-Histidinol + Orthophosphate (R03013, EC 3.1.3.15). Catalysed by histidinol-phosphatase (PHP family): M1R53_05615.
- Hydroxypyruvate <=> D-Glycerate. D-Glycerate + NAD+ <=> Hydroxypyruvate + NADH + H+ (R01388, EC 1.1.1.29). Catalysed by glycerate dehydrogenase: M1R53_00370.
- alpha-D-Glucose 6-phosphate <=> beta-D-Glucose 6-phosphate (R02739, EC 5.3.1.9). Catalysed by glucose-6-phosphate isomerase: M1R53_00470.
- L-Glutamate <=> L-Glutamyl-tRNA(Glu). tRNA(Glu) + L-Glutamate + ATP <=> L-Glutamyl-tRNA(Glu) + Diphosphate + AMP (R05578, EC 6.1.1.24). Catalysed by nondiscriminating glutamyl-tRNA synthetase: gltX (M1R53_06625).
- 2-Phosphoglycolate <=> Glycolate. 2-Phosphoglycolate + H2O <=> Glycolate + Orthophosphate (R01334, EC 3.1.3.18). Catalysed by phosphoglycolate phosphatase: M1R53_06395.
- 3-Ketoglutaryl-[acp] methyl ester <=> 3-Hydroxyglutaryl-[acp] methyl ester. 3-Ketoglutaryl-[acp] methyl ester + NADPH + H+ <=> 3-Hydroxyglutaryl-[acp] methyl ester + NADP+ (R10116, EC 1.1.1.100). Catalysed by 3-oxoacyl-[acyl-carrier protein] reductase: M1R53_06560.
- 3-Ketopimeloyl-[acp] methyl ester <=> 3-Hydroxypimeloyl-[acp] methyl ester. 3-Ketopimeloyl-[acp] methyl ester + NADPH + H+ <=> 3-Hydroxypimeloyl-[acp] methyl ester + NADP+ (R10120, EC 1.1.1.100). Catalysed by 3-oxoacyl-[acyl-carrier protein] reductase: M1R53_06560.
- Uridine <=> alpha-D-Ribose 1-phosphate. Uridine + Orthophosphate <=> Uracil + alpha-D-Ribose 1-phosphate (R01876, EC 2.4.2.2). Catalysed by pyrimidine-nucleoside phosphorylase: M1R53_04175.
- Guanosine <=> alpha-D-Ribose 1-phosphate. Guanosine + Orthophosphate <=> Guanine + alpha-D-Ribose 1-phosphate (R02147, EC 2.4.2.1). Catalysed by purine-nucleoside/S-methyl-5'-thioadenosine phosphorylase / adenosine deaminase: pgeF.
- D-Ribulose 1-phosphate <=> Glycerone phosphate. D-Ribulose 1-phosphate <=> Glycerone phosphate + Glycolaldehyde (R12696, EC 4.1.2.17). Catalysed by L-fuculose-phosphate aldolase: M1R53_06190.
- Riboflavin <=> FMN. ATP + Riboflavin <=> ADP + FMN (R00549, EC 2.7.1.26). Catalysed by riboflavin kinase / FMN adenylyltransferase: M1R53_04915.
- FMN <=> FAD. ATP + FMN <=> Diphosphate + FAD (R00161, EC 2.7.7.2). Catalysed by riboflavin kinase / FMN adenylyltransferase: M1R53_04915.
- Adenylyl-[sulfur-carrier protein] <=> Thiocarboxy-[sulfur-carrier protein]. [Enzyme]-S-sulfanylcysteine + Adenylyl-[sulfur-carrier protein] + Reduced acceptor <=> AMP + Thiocarboxy-[sulfur-carrier protein] + [Enzyme]-cysteine + Acceptor (R07461, EC 2.8.1.4). Catalysed by tRNA uracil 4-sulfurtransferase: thiI (M1R53_06650).
- L-Tyrosine <=> Iminoglycine. L-Tyrosine + S-Adenosyl-L-methionine + Reduced acceptor <=> Iminoglycine + 4-Cresol + 5'-Deoxyadenosine + L-Methionine + Acceptor (R10246, EC 4.1.99.19). Catalysed by 2-iminoacetate synthase: hydG (M1R53_00520).
- 4-Amino-2-methyl-5-(phosphooxymethyl)pyrimidine <=> 4-Amino-5-hydroxymethyl-2-methylpyrimidine diphosphate. ATP + 4-Amino-2-methyl-5-(phosphooxymethyl)pyrimidine <=> ADP + 4-Amino-5-hydroxymethyl-2-methylpyrimidine diphosphate (R04509, EC 2.7.4.7). Catalysed by hydroxymethylpyrimidine/phosphomethylpyrimidine kinase: M1R53_06780.
- L-Cystathionine <=> L-Homocysteine. L-Cystathionine + H2O <=> L-Homocysteine + Ammonia + Pyruvate (R01286, EC 4.4.1.13). Catalysed by cysteine-S-conjugate beta-lyase: M1R53_04640.
- L-Homocysteine <=> L-Methionine. 5-Methyltetrahydropteroyltri-L-glutamate + L-Homocysteine <=> Tetrahydropteroyltri-L-glutamate + L-Methionine (R04405, EC 2.1.1.14). Catalysed by 5-methyltetrahydropteroyltriglutamate--homocysteine methyltransferase: M1R53_00860.
- Nicotinate D-ribonucleotide <=> Deamino-NAD+. ATP + Nicotinate D-ribonucleotide <=> Diphosphate + Deamino-NAD+ (R03005, EC 2.7.7.18). Catalysed by nicotinate-nucleotide adenylyltransferase: nadD (M1R53_03280).
- Deamino-NAD+ <=> NAD+. ATP + Deamino-NAD+ + Ammonia <=> AMP + Diphosphate + NAD+ (R00189, EC 6.3.1.5). Catalysed by NAD+ synthase: nadE (M1R53_05035).
- ADP <=> dADP. dADP + Thioredoxin disulfide + H2O <=> Thioredoxin + ADP (R02017, EC 1.17.4.1). Catalysed by ribonucleoside-diphosphate reductase alpha chain: M1R53_06885.
- GDP <=> dGDP. dGDP + Thioredoxin disulfide + H2O <=> GDP + Thioredoxin (R02019, EC 1.17.4.1). Catalysed by ribonucleoside-diphosphate reductase alpha chain: M1R53_06885.
- CDP <=> dCDP. dCDP + Thioredoxin disulfide + H2O <=> Thioredoxin + CDP (R02024, EC 1.17.4.1). Catalysed by ribonucleoside-diphosphate reductase alpha chain: M1R53_06885.
- 3-Methylbutanoyl-CoA <=> 3-Methylcrotonyl-CoA. 3-Methylbutanoyl-CoA + FAD <=> 3-Methylcrotonyl-CoA + FADH2 (R04095, EC 1.3.8.7). Catalysed by acyl-CoA dehydrogenase: M1R53_00850.
- D-Mannose 6-phosphate <=> D-Mannose 1-phosphate (R01818, EC 5.4.2.8). Catalysed by phosphomannomutase: M1R53_04835.
- D-Glucose 1-phosphate <=> UDP-glucose. UTP + D-Glucose 1-phosphate <=> Diphosphate + UDP-glucose (R00289, EC 2.7.7.9). Catalysed by UTP--glucose-1-phosphate uridylyltransferase: galU (M1R53_01800).
- Adenosine <=> Inosine. Adenosine + H2O <=> Inosine + Ammonia (R01560, EC 3.5.4.4). Catalysed by purine-nucleoside/S-methyl-5'-thioadenosine phosphorylase / adenosine deaminase: pgeF.
- Inosine <=> Hypoxanthine. Inosine + Orthophosphate <=> Hypoxanthine + alpha-D-Ribose 1-phosphate (R01863, EC 2.4.2.1). Catalysed by purine-nucleoside/S-methyl-5'-thioadenosine phosphorylase / adenosine deaminase: pgeF.
- Thiamin monophosphate <=> Thiamine. Thiamin monophosphate + H2O <=> Thiamine + Orthophosphate (R02135, EC 3.1.3.1, 3.1.3.100). Catalysed by alkaline phosphatase: M1R53_04025; ribosome biogenesis GTPase / thiamine phosphate phosphatase: rsgA (M1R53_03070).
- Thiamine <=> Thiamin diphosphate. ATP + Thiamine <=> AMP + Thiamin diphosphate (R00619, EC 2.7.6.2). Catalysed by thiamine pyrophosphokinase: M1R53_03080.
- Dethiobiotin <=> Biotin. Dethiobiotin + Sulfur donor + 2 S-Adenosyl-L-methionine + 2 e- + 2 H+ <=> Biotin + 2 L-Methionine + 2 5'-Deoxyadenosine (R01078, EC 2.8.1.6). Catalysed by biotin synthase: hydE (M1R53_00515).
- ADP-glucose <=> Amylose. ADP-glucose + Amylose <=> ADP + Amylose (R02421, EC 2.4.1.21). Catalysed by starch synthase: M1R53_01235.
- Carbamoyl phosphate <=> L-Citrulline. Carbamoyl phosphate + L-Ornithine <=> Orthophosphate + L-Citrulline (R01398, EC 2.1.3.3). Catalysed by ornithine carbamoyltransferase: argF (M1R53_06855).
- L-Serine <=> Pyruvate. L-Serine <=> Pyruvate + Ammonia (R00220, EC 4.3.1.17). Catalysed by L-serine dehydratase: sdaAA (M1R53_03445), sdaAB (M1R53_03450).
- L-Glutamate + L-Cysteine <=> gamma-L-Glutamyl-L-cysteine. ATP + L-Glutamate + L-Cysteine <=> ADP + Orthophosphate + gamma-L-Glutamyl-L-cysteine (R00894, EC 6.3.2.2). Catalysed by glutamate---cysteine ligase: M1R53_01185.
- Decaprenol phosphate + UDP-N-acetyl-D-glucosamine <=> GlcNAc-pyrophosphoryldecaprenol. UDP-N-acetyl-D-glucosamine + Decaprenol phosphate <=> UMP + GlcNAc-pyrophosphoryldecaprenol (R12075, EC 2.7.8.35). Catalysed by UDP-GlcNAc:undecaprenyl-phosphate/decaprenyl-phosphate GlcNAc-1-phosphate transferase: M1R53_01925.
- UMP <=> UDP. ATP + UMP <=> ADP + UDP (R00158, EC 2.7.4.22). Catalysed by uridylate kinase: pyrH (M1R53_04120).
- L-Arginine <=> Agmatine. L-Arginine <=> Agmatine + CO2 (R00566, EC 4.1.1.19). Catalysed by arginine decarboxylase: M1R53_06215.
- 1-Acyl-sn-glycerol 3-phosphate <=> Phosphatidate. Phosphatidate + CoA <=> 1-Acyl-sn-glycerol 3-phosphate + Acyl-CoA (R02241, EC 2.3.1.51). Catalysed by 1-acyl-sn-glycerol-3-phosphate acyltransferase: M1R53_04225.
- 4-Amino-5-hydroxymethyl-2-methylpyrimidine <=> 4-Amino-2-methyl-5-(phosphooxymethyl)pyrimidine. ATP + 4-Amino-5-hydroxymethyl-2-methylpyrimidine <=> ADP + 4-Amino-2-methyl-5-(phosphooxymethyl)pyrimidine (R03471, EC 2.7.1.49). Catalysed by hydroxymethylpyrimidine/phosphomethylpyrimidine kinase: M1R53_06780.
- O-Phospho-L-serine <=> L-Serine. O-Phospho-L-serine + H2O <=> L-Serine + Orthophosphate (R00582, EC 3.1.3.3). Catalysed by phosphoserine phosphatase: M1R53_00205.
- Starch <=> D-Glucose 1-phosphate. Starch + Orthophosphate <=> Amylose + D-Glucose 1-phosphate (R02111, EC 2.4.1.1). Catalysed by 4-alpha-glucanotransferase: M1R53_06100.
- Ubiquinone + NADH + H+ => Ubiquinol + NAD+. Ubiquinone + NADH + H+ + 4 H+ <=> Ubiquinol + NAD+ + 4 H+ (R11945, EC 7.1.1.2). Catalysed by NADH-quinone oxidoreductase subunit F: M1R53_01005; NADH-quinone oxidoreductase subunit G: M1R53_01000.
- D-Ribose 5-phosphate <=> 5-Phospho-alpha-D-ribose 1-diphosphate. ATP + D-Ribose 5-phosphate <=> AMP + 5-Phospho-alpha-D-ribose 1-diphosphate (R01049, EC 2.7.6.1). Catalysed by ribose-phosphate pyrophosphokinase: M1R53_04575.
- D-Ribose 5-phosphate + D-Glyceraldehyde 3-phosphate + L-Glutamine <=> Pyridoxal phosphate. D-Ribose 5-phosphate + D-Glyceraldehyde 3-phosphate + L-Glutamine <=> Pyridoxal phosphate + L-Glutamate + 3 H2O + Orthophosphate (R10089, EC 4.3.3.6). Catalysed by pyridoxal 5'-phosphate synthase pdxS subunit: pdxS (M1R53_00395).
- 2-Oxoadipate <=> Glutaryl-CoA. 2-Oxoadipate + CoA + NAD+ <=> Glutaryl-CoA + CO2 + NADH + H+ (R01933, EC 1.2.1.-). Catalysed by dihydrolipoyl dehydrogenase: lpdA.
- 3-Oxostearoyl-[acp] <=> (3R)-3-Hydroxyoctadecanoyl-[acyl-carrier protein]. 3-Oxostearoyl-[acp] + NADPH + H+ <=> (3R)-3-Hydroxyoctadecanoyl-[acyl-carrier protein] + NADP+ (R07763, EC 1.1.1.100). Catalysed by 3-oxoacyl-[acyl-carrier protein] reductase: M1R53_06560.
- Octanoic acid <=> [Lipoyl-carrier protein E2]-N6-octanoyl-L-lysine. ATP + Octanoic acid + Lipoyl-carrier protein E2 <=> [Lipoyl-carrier protein E2]-N6-octanoyl-L-lysine + AMP + Diphosphate (R12429, EC 6.3.1.20). Catalysed by lipoate---protein ligase: M1R53_00050.
- Propanoyl-CoA <=> Propanoyl phosphate. Propanoyl-CoA + Orthophosphate <=> Propanoyl phosphate + CoA (R00921, EC 2.3.1.8). Catalysed by phosphate acetyltransferase: pta.
- Fumarate <=> L-Aspartate. L-Aspartate <=> Fumarate + Ammonia (R00490, EC 4.3.1.1). Catalysed by aspartate ammonia-lyase: M1R53_01240.
- L-Glutamate <=> D-Glutamate (R00260, EC 5.1.1.3). Catalysed by glutamate racemase: M1R53_06805.
- 2-Oxoglutarate <=> L-Glutamate. 2 L-Glutamate + NADP+ <=> L-Glutamine + 2-Oxoglutarate + NADPH + H+ (R00114, EC 1.4.1.13). Catalysed by glutamate synthase (NADPH) small chain: gltA.
- Glycine <=> L-2-Amino-3-oxobutanoic acid. Acetyl-CoA + Glycine <=> CoA + L-2-Amino-3-oxobutanoic acid (R00371, EC 2.3.1.29). Catalysed by glycine C-acetyltransferase: M1R53_04540.
- Ammonia <=> Hydroxylamine. Ammonia + NAD+ + H2O <=> Hydroxylamine + NADH + H+ (R00143, EC 1.7.99.1). Catalysed by hydroxylamine reductase: hcp (M1R53_00735).
- Ammonia <=> Carbamoyl phosphate. ATP + Ammonia + HCO3- <=> ADP + Carbamoyl phosphate + H2O (R00150, EC 2.7.2.2). Catalysed by carbamate kinase: arcC (M1R53_06850).
- Pyruvate <=> L-Cysteine. L-Cysteine + H2O <=> Hydrogen sulfide + Pyruvate + Ammonia (R00782, EC 4.4.1.13). Catalysed by cysteine-S-conjugate beta-lyase: M1R53_04640.
- L-Cystine <=> Thiocysteine. L-Cystine + H2O <=> Pyruvate + Ammonia + Thiocysteine (R02408, EC 4.4.1.13). Catalysed by cysteine-S-conjugate beta-lyase: M1R53_04640.
- D-Alanine <=> D-Alanyl-D-alanine. ATP + 2 D-Alanine <=> ADP + Orthophosphate + D-Alanyl-D-alanine (R01150, EC 6.3.2.4). Catalysed by D-alanine-D-alanine ligase: M1R53_05235.
- L-Cysteine + [Enzyme]-cysteine <=> [Enzyme]-S-sulfanylcysteine. [Enzyme]-cysteine + L-Cysteine <=> [Enzyme]-S-sulfanylcysteine + L-Alanine (R07460, EC 2.8.1.7). Catalysed by cysteine desulfurase: nifS (M1R53_03320), M1R53_06655.
- Phosphoenolpyruvate <=> Pyruvate. Nucleoside triphosphate + Pyruvate <=> NDP + Phosphoenolpyruvate (R02320, EC 2.7.1.40). Catalysed by pyruvate kinase: pyk.
- L-Threonine O-3-phosphate <=> D-1-Aminopropan-2-ol O-phosphate. L-Threonine O-3-phosphate <=> D-1-Aminopropan-2-ol O-phosphate + CO2 (R06530, EC 4.1.1.81). Catalysed by threonine-phosphate decarboxylase: M1R53_02755.
- Glyoxylate <=> Glycolate. Glycolate + NAD+ <=> Glyoxylate + NADH + H+ (R00717, EC 1.1.1.29). Catalysed by glycerate dehydrogenase: M1R53_00370.
- 2-Oxoglutarate <=> Succinyl-CoA. 2-Oxoglutarate + CoA + NAD+ <=> Succinyl-CoA + CO2 + NADH + H+ (R08549, EC 1.2.1.105). Catalysed by dihydrolipoyl dehydrogenase: lpdA.
- 5'-Methylthioadenosine <=> 5'-S-Methyl-5'-thioinosine. 5'-Methylthioadenosine + H2O <=> 5'-S-Methyl-5'-thioinosine + Ammonia (R09660, EC 3.5.4.31). Catalysed by 5-methylthioadenosine/S-adenosylhomocysteine deaminase: M1R53_03495.

This pathway is Metabolic pathways - Fenollaria massiliensis.
KEGG pathway fms01100
